Organism: Caenorhabditis elegans
Category: Metabolic

Description:
A triglyceride (TG, triacylglycerol, TAG, or triacylglyceride) is an ester derived from glycerol and three fatty acids. Triglycerides are the main constituents of body fat in humans and other animals, as well as vegetable fat (Wikipedia). De novo biosynthesis of triglycerides is also known as the phosphatidic acid pathway. All membrane-localized enzymes are coloured dark green in the image. First, dihydroxyacetone phosphate (or glycerone phosphate) from glycolysis is used by the cytoplasmic enzyme glycerol-3-phosphate dehydrogenase [NAD(+)] to synthesize sn-glycerol 3-phosphate. Second, the mitochondrial outer membrane enzyme glycerol-3-phosphate acyltransferase esterifies an acyl-group to the sn-1 position of sn-glycerol 3-phosphate to form 1-acyl-sn-glycerol 3-phosphate (lysophosphatidic acid or LPA). The next three steps are localized to the endoplasmic reticulum membrane. The enzyme 1-acyl-sn-glycerol-3-phosphate acyltransferase converts LPA into phosphatidic acid (1,2-diacyl-sn-glycerol 3-phosphate) by esterifying an acyl-group to the sn-2 position of the glycerol backbone. Next, phosphatidate phosphatase catalyzes the conversion of phosphatidic acid into diacylglycerol. Last, the enzyme diacylglycerol O-acyltransferase synthesizes triacylglycerol from diacylglycerol and a fatty acyl-CoA.

Steps:
1. NADH + Dihydroxyacetone phosphate + Hydrogen Ion => NAD + Glycerol 3-phosphate; catalyst: Glycerol-3-phosphate dehydrogenase [NAD(+)], cytoplasmic (gpdh-2)
2. Tetradecanoyl-CoA + Glycerol 3-phosphate => Coenzyme A + LPA(14:0/0:0); catalyst: Probable glycerol-3-phosphate acyltransferase, mitochondrial (acl-6)
3. Transport: LPA(14:0/0:0) [Mitochondrial Outer Membrane] => LPA(14:0/0:0) [Endoplasmic Reticulum Membrane]
4. LPA(14:0/0:0) + Palmitoleyl-CoA => Coenzyme A + PA(14:0/16:1(9Z)); catalyst: Putative 1-acyl-sn-glycerol-3-phosphate acyltransferase acl-1 (acl-1)
5. Water + PA(14:0/16:1(9Z)) => DG(14:0/16:1(9Z)/0:0) + Phosphate; catalyst: LiPIN (Mammalian lipodystrophy associated) homolog (lpin-1)
6. DG(14:0/16:1(9Z)/0:0) + Eicosatetraenoyl-CoA => Coenzyme A + TG(14:0/16:1(9Z)/20:4(8Z,11Z,14Z,17Z)); catalyst: O-acyltransferase (mboa-2)

Linked pathways:
Glycolysis via Dihydroxyacetone phosphate

Proteins:
Probable glycerol-3-phosphate dehydrogenase 2 (gpdh-2, P34517); O-acyltransferase (mboa-2, Q9NCE1); LiPIN (Mammalian lipodystrophy associated) homolog (lpin-1, Q9XXT5); Putative 1-acyl-sn-glycerol-3-phosphate acyltransferase acl-1 (acl-1, Q93841); Probable glycerol-3-phosphate acyltransferase, mitochondrial (acl-6, Q22949)

Metabolites:
Coenzyme A; DG(14:0/16:1(9Z)/0:0); Dihydroxyacetone phosphate; Eicosatetraenoyl-CoA; Glycerol 3-phosphate; Hydrogen Ion; LPA(14:0/0:0); NAD; NADH; PA(14:0/16:1(9Z)); Palmitoleyl-CoA; Phosphate; TG(14:0/16:1(9Z)/20:4(8Z,11Z,14Z,17Z)); Tetradecanoyl-CoA; Water

Pathway: De Novo Triacylglycerol Biosynthesis TG(14:0/16:1(9Z)/20:4(8Z,11Z,14Z,17Z)) (SMP0085495, PW086514)